One subsystem of AGORA2 Escherichia coli M718, a genome-scale metabolic model of Escherichia coli M718, version 2.01: 3 reactions and 4 genes.

1. Octopamine hydro-lyase (deaminating)
   p-Hydroxyphenylethanolamine <=> (4-hydroxyphenyl)acetaldehyde + Ammonium  (cytosol)
   Genes: ECJG_RS11345 or WP_000174592.1

2. NADH:trimethylamine-N-oxide oxidoreductase, irreversible
   FAD + H2O + trimethylamine => FADH2 + H+ + Trimethylamine N-oxide  (cytosol)
   Genes: ECJG_RS18535 or ECJG_RS13085

3. NADH:trimethylamine-N-oxide oxidorductase, irreversible
   2 H+ + NADH + Trimethylamine N-oxide => H2O + NAD+ + trimethylamine  (cytosol)
   Genes: ECJG_RS18535 or ECJG_RS13085

Genes: ECJG_RS18535, ECJG_RS13085, ECJG_RS11345, WP_000174592.1

Subsystem: Primary amine metabolism